Cardiolipin Biosynthesis CL(a-13:0/14:0/15:0/18:2(9Z,11Z)) (SMP0675033)

Organism: Rattus norvegicus
Category: Metabolite Pathway / Metabolic
Propagated by homology from SMP0230541

Summary
Cardiolipin (CL) is an important component of the inner mitochondrial membrane where it constitutes about 20% of the total lipid composition. It is essential for the optimal function of numerous enzymes that are involved in mitochondrial energy metabolism (Wikipedia). Cardiolipin biosynthesis occurs mainly in the mitochondria, but there also exists an alternative synthesis route for CDP-diacylglycerol that takes place in the endoplasmic reticulum. This second route may supplement this pathway. All membrane-localized enzymes are coloured dark green in the image. First, dihydroxyacetone phosphate (or glycerone phosphate) from glycolysis is used by the cytosolic enzyme glycerol-3-phosphate dehydrogenase [NAD(+)] to synthesize sn-glycerol 3-phosphate. Second, the mitochondrial outer membrane enzyme glycerol-3-phosphate acyltransferase esterifies an acyl-group to the sn-1 position of sn-glycerol 3-phosphate to form 1-acyl-sn-glycerol 3-phosphate (lysophosphatidic acid or LPA). Third, the enzyme 1-acyl-sn-glycerol-3-phosphate acyltransferase converts LPA into phosphatidic acid (PA or 1,2-diacyl-sn-glycerol 3-phosphate) by esterifying an acyl-group to the sn-2 position of the glycerol backbone. PA is then transferred to the inner mitochondrial membrane to continue cardiolipin synthesis. Fourth, magnesium-dependent phosphatidate cytidylyltransferase catalyzes the conversion of PA into CDP-diacylglycerol. Fifth, CDP-diacylglycerol--glycerol-3-phosphate 3-phosphatidyltransferase synthesizes phosphatidylglycerophosphate (PGP). Sixth, phosphatidylglycerophosphatase and protein-tyrosine phosphatase dephosphorylates PGP to form phosphatidylglycerol (PG). Last, cardiolipin synthase catalyzes the synthesis of cardiolipin by transferring a phosphatidyl group from a second CDP-diacylglycerol to PG. It requires a divalent metal cation cofactor.

References
PMID 15057822, PMID 22673903, PMID 15489334, PMID 15632090